Xenobiotics metabolism in Escherichia coli DEC1C
Subsystem of AGORA2 Escherichia coli DEC1C, a genome-scale metabolic model of Escherichia coli DEC1C, version 2.01. It holds 35 reactions and 44 genes.

- 2-Aryl-2-methylmalonate + H+ <-> 2-Arylpropionate + CO2 in the cytosol. 2-Aryl-2-methylmalonate carboxy-lyase, encoded by WP_001283481.1 or BC57_RS10800.
- Aldophosphamide + H+ + NADH <-> Alcophosphamide + NAD+ in the cytosol. alcophosphamide:NAD+ oxidoreductase, encoded by BC57_RS17360 or WP_012578983.1 or BC57_RS20580 or BC57_RS08020 or WP_000645206.1 or WP_001058802.1 or WP_000234753.1 or BC57_RS04565 or WP_000737368.1 or BC57_RS21995 or BC57_RS02780 or BC57_RS16255.
- H2O + NAD+ + o-Formylbenzoic acid <-> 2 H+ + NADH + Phthalate in the cytosol. 2-carboxybenzaldehyde dehydrogenase, encoded by WP_001289165.1 or WP_000799949.1 or BC57_RS05375.
- Cyclohexylamine + H2O + O2 -> Cyclohexanone + Hydrogen peroxide + Ammonium in the cytosol. Cyclohexylamine:oxygen oxidoreductase (deaminating), encoded by WP_001094401.1 or BC57_RS09835.
- cis-3-Chloro-2-propene-1-ol + NAD+ <-> cis-3-Chloroallyl aldehyde + H+ + NADH in the cytosol. cis-3-Chloro-2-propene-1-ol:NAD+ oxidoreductase, encoded by WP_012578983.1 or BC57_RS17360 or BC57_RS20580 or BC57_RS08020 or WP_001058802.1 or WP_000645206.1 or BC57_RS16255 or BC57_RS02780 or WP_000737368.1 or BC57_RS21995 or BC57_RS04565 or WP_000234753.1.
- Cephalosporin C + H2O <-> Acetate + Deacetylcephalosporin C + H+ in the cytosol. Cephalosporin-C acetylhdrolase, encoded by WP_001298606.1.
- 3,4-Dichloroaniline + Malonyl-CoA <-> N-(3,4-Dichlorophenyl)-malonamate + CoA in the cytosol. Malonyl-CoA:3,4-dichloroaniline N-malonyltransferase, encoded by WP_000187875.1 or BC57_RS16320.
- Dichloromethane + H2O <-> 2 Hydrochloric Acid + formaldehyde in the cytosol. Dichloromethane chloride-lyase (chloride-hydrolysing), encoded by BC57_RS03205 or WP_000281694.1 or BC57_RS07040.
- formaldehyde + Mycothiol + NAD+ <-> H+ + NADH + S-Formylmycothiol in the cytosol. formaldehyde:NAD+ oxidoreductase (mycothiol-formylating), encoded by WP_001289165.1 or BC57_RS05375 or WP_000799949.1.
- 5,6-Dihydro-5-fluorouracil + H2O <-> alpha-Fluoro-beta-ureidopropionic acid + H+ in the cytosol. 5,6-dihydro-5-fluorouracil amidohydrolase, encoded by BC57_RS01025.
- 5-Deoxy-5-fluorocytidine + H2O + H+ <-> 5-Deoxy-5-fluorouridine + Ammonium in the cytosol. 5-deoxy-5-fluorocytidine aminohydrolase, encoded by BC57_RS21110.
- H2O + N-Formimino-L-aspartate <-> N-Formyl-L-aspartate + Ammonium in the cytosol. N-Formimino-L-aspartate iminohydrolase, encoded by BC57_RS21175.
- 5-Fluorodeoxyuridine + ATP <-> 5-Fluorodeoxyuridine monophosphate + ADP in the cytosol. ATP:5-fluorodeoxyuridine 5-phosphotransferase, encoded by WP_001173653.1.
- 5-Fluorouridine + ATP <-> 5-Fluorouridine monophosphate + ADP in the cytosol. ATP:5-fluorouridine 5-phosphotransferase, encoded by WP_000808354.1 or BC57_RS09305.
- 5-Fluorouracil + H+ + 5-Phospho-alpha-D-ribose 1-diphosphate <-> 5-Fluorouridine monophosphate + Diphosphate in the cytosol. 5-fluorouridine monophosphate:diphosphate phospho-alpha-D-ribosyl-transferase, encoded by WP_000334221.1 or BC57_RS11040.
- ATP + Guanidinoethyl methyl phosphate <-> ADP + H+ + N-Phosphoguanidinoethyl methyl phosphate in the cytosol. ATP:guanidinoethyyl-methyl-phosphate phosphotransferase, encoded by BC57_RS10250 or WP_001296288.1.
- 3-Hydroxyaminophenol <-> Aminohydroquinone in the cytosol. 3-(hydroxyamino)phenol hydroxymutase, encoded by WP_000710397.1.
- 4-Hydroxybenzoylformate + H+ <-> 4-Hydroxybenzaldehyde (iJN746) + CO2 in the cytosol. 4-Hydroxybenzoylformate carboxy-lyase, encoded by BC57_RS14095.
- Chloral Hydrate + H+ + NADH -> Trichloroethanol + H2O + NAD+ in the cytosol. Trichloroethanol:NAD+ Oxidoreductase (EC 1.1.1.1), encoded by BC57_RS08020 or WP_012578983.1 or BC57_RS20580 or BC57_RS17360 or WP_000234753.1 or BC57_RS04565 or WP_000737368.1 or BC57_RS21995 or BC57_RS02780 or BC57_RS16255 or WP_000645206.1 or WP_001058802.1.
- 2-Hydroxy-4-hydroxymethyl-benzaldehyde + H2O + NAD+ <-> 4-Hydroxymethylsalicylate + 2 H+ + NADH in the cytosol. 4-Hydroxymethylsalicylaldehyde: NAD+ Oxidoreductase, encoded by WP_000799949.1 or BC57_RS05375 or WP_001289165.1.
- 1-Hydroxy-2-naphthaldehyde + H2O + NAD+ <-> 1-Hydroxy-2-naphthoate + 2 H+ + NADH in the cytosol. 1-Hydroxy-2-naphthaldehyde: NAD+ Oxidoreductase, encoded by WP_000799949.1 or BC57_RS05375 or WP_001289165.1.
- 6-Oxo-2-hydroxycyclohexane-1-carboxyl-CoA + H2O <-> 3-Hydroxypimelyl-CoA + H+ in the cytosol. 2-hydroxy-6-oxocyclohexane-1-carbonyl-CoA hydrolase (decyclizing), encoded by BC57_RS11805 or WP_000419085.1 or BC57_RS21920.
- 4-Hydroxy-5-phenyltetrahydro-1,3-oxazin-2-one + NAD+ <-> 5-Phenyl-1,3-oxazinane-2,4-dione + H+ + NADH in the cytosol. 4-hydroxy-5-phenyltetrahydro-1,3-oxazin-2-one:NAD+ oxidoreductase, encoded by WP_000234753.1 or BC57_RS04565 or WP_000737368.1 or BC57_RS21995 or BC57_RS02780 or BC57_RS16255 or WP_000645206.1 or WP_001058802.1 or BC57_RS08020 or BC57_RS17360 or WP_012578983.1 or BC57_RS20580.
- 3-Isopropylbut-3-enoyl-CoA + H2O <-> 3-Isopropylbut-3-enoic acid + CoA + 2 H+ in the cytosol. 3-Isopropylbut-3-enoyl-CoA thioesterase, encoded by WP_000419085.1 or BC57_RS21920 or BC57_RS11805.
- 2-Oxocyclohexane-1-carbonyl-CoA + H2O <-> 2 H+ + Pimeloyl-CoA in the cytosol. 2-Ketocyclohexane-1-carboxyl-CoA Hydrolase, encoded by WP_000419085.1 or BC57_RS21920 or BC57_RS11805.
- ATP + Deoxy-5-methylcytidylate <-> 5-Methyldeoxycytidine diphosphate + ADP in the cytosol. ATP:5-methyldeoxycytidine-5-phosphate phosphotransferase, encoded by WP_000224573.1.
- H2O + 2-Hydroxy-3-methylbenzaldehyde + NAD+ <-> 3-Methylsalicylate + 2 H+ + NADH in the cytosol. 3-Methylsalicylaldehyde: NAD+ Oxidoreductase, encoded by BC57_RS05375 or WP_000799949.1 or WP_001289165.1.
- 1-Naphthaldehyde + H2O + NAD+ <-> alpha-Naphthoic acid + 2 H+ + NADH in the cytosol. 1-Naphthaldehyde: NAD+ Oxidoreductase, encoded by BC57_RS05375 or WP_000799949.1 or WP_001289165.1.
- 2-Naphthaldehyde + H2O + NAD+ <-> beta-Naphthoic acid + 2 H+ + NADH in the cytosol. 2-Naphthaldehyde: NAD+ Oxidoreductase, encoded by BC57_RS05375 or WP_000799949.1 or WP_001289165.1.
- H2O + Penicillin <-> H+ + Penicilloic acid in the cytosol. Penicillin hydrolase, encoded by BC57_RS01025.
- H2O + Penicillin G -> Benzylpenicilloic acid + H+ in the cytosol. Penicillin G Hydrolase, encoded by BC57_RS01025.
- 2-Phenyl-1,3-propanediol monocarbamate + NAD+ <-> 3-Carbamoyl-2-phenylpropionaldehyde + H+ + NADH in the cytosol. 2-phenyl-1,3-propanediol monocarbamate:NAD+ oxidoreductase, encoded by WP_001058802.1 or WP_000645206.1 or BC57_RS04565 or WP_000234753.1 or BC57_RS02780 or BC57_RS16255 or BC57_RS21995 or WP_000737368.1 or BC57_RS17360 or WP_012578983.1 or BC57_RS20580 or BC57_RS08020.
- NAD+ + trans-3-Chloro-2-propene-1-ol <-> H+ + NADH + trans-3-Chloroallyl aldehyde in the cytosol. trans-3-Chloro-2-propene-1-ol:NAD+ oxidoreductase, encoded by BC57_RS21995 or WP_000737368.1 or BC57_RS02780 or BC57_RS16255 or WP_000234753.1 or BC57_RS04565 or WP_000645206.1 or WP_001058802.1 or BC57_RS08020 or WP_012578983.1 or BC57_RS20580 or BC57_RS17360.
- 6-Thioinosine 5-monophosphate + H2O + NAD+ <-> 6-Thioxanthine 5-monophosphate + H+ + NADH in the cytosol. 6-thioinosine 5-monophosphate:NAD+ oxidoreductase, encoded by WP_001296289.1.
- ATP + Viomycin <-> ADP + H+ + O-Phosphoviomycin in the cytosol. ATP:viomycin O-phosphotransferase, encoded by BC57_RS01840 or WP_000002899.1.